Starch and sucrose metabolism in Enterococcus faecalis RM4679
Subsystem of AGORA2 Enterococcus faecalis RM4679, a genome-scale metabolic model of Enterococcus faecalis RM4679, version 2.01. It holds 10 reactions and 12 genes.

1. 1,4-beta-D-Glucan glucohydrolase (BGLA), EC 3.2.1.21
   cellobiose + H2O → 2 D-glucose  (cytosol)
   Genes: UCO_RS10695 or UCO_RS09405 or UCO_RS15495 or UCO_RS12460 or UCO_RS10720
   MetaNetX MNXR6106

2. beta-glucosidase (methyl-alpha-D-glucoside) (MADGBG), EC 3.2.1.21
   H2O + alpha-Methyl-D-glucoside ⇌ D-glucose + methanol  (cytosol)
   Genes: UCO_RS10720 or UCO_RS12460 or UCO_RS15495 or UCO_RS10695 or UCO_RS09405
   MetaNetX MNXR94312

3. beta-glucosidase (MBDGBG), EC 3.2.1.21
   H2O + beta-Methylglucoside ⇌ D-glucose + methanol  (cytosol)
   Genes: UCO_RS15495 or UCO_RS10720 or UCO_RS12460 or UCO_RS09405 or UCO_RS10695
   MetaNetX MNXR94313

4. Maltose phosphorylase (MLTP4), EC 2.4.1.8
   Maltose + phosphate ⇌ beta D-Glucose 1-phosphate + D-glucose  (cytosol)
   Genes: UCO_RS09100 and unknown gene
   MetaNetX MNXR93724

5. alpha,alpha-Trehalose:orthophosphate beta-D-glucosyltransferase (TREGLUDR2), EC 2.4.1.64
   phosphate + Trehalose ⇌ beta D-Glucose 1-phosphate + D-glucose  (cytosol)
   Genes: unknown gene and UCO_RS09100
   MetaNetX MNXR93767

6. beta-fructofuranosidase (FFSD), EC 3.2.1.26
   H2O + Sucrose 6-phosphate → D-Fructose + D-Glucose 6-phosphate  (cytosol)
   MetaNetX MNXR82862

7. trehalose 6-phosphate:phosphate b-D-glucosyltransferase (TRE6PPGT), EC 2.4.1.216
   phosphate + alpha,alpha-Trehalose 6-phosphate ⇌ D-Glucose 1-phosphate + D-Glucose 6-phosphate  (cytosol)
   Genes: UCO_RS19015
   MetaNetX MNXR70913

8. Alpha-Glucosidase (MALT), EC 3.2.1.20
   H2O + Maltose → 2 D-glucose  (cytosol)
   Genes: UCO_RS11205 or UCO_RS13500
   KEGG R00028; MetaNetX MNXR101350

9. maltose-6-phosphate hydrolase (MALT6PH), EC 3.2.1.122
   H2O + Maltose 6-phosphate → D-Glucose 6-phosphate + D-glucose  (cytosol)
   MetaNetX MNXR93691

10. maltose O-acetyltransferase (MALTATr), EC 2.3.1.79
   Acetyl-CoA + Maltose ⇌ Acetyl-maltose + CoA  (cytosol)
   Genes: UCO_RS18055 or UCO_RS09700 or UCO_RS05335
   MetaNetX MNXR3392

Genes: UCO_RS10695, UCO_RS09405, UCO_RS15495, UCO_RS12460, UCO_RS10720, UCO_RS11205, UCO_RS13500, UCO_RS18055, UCO_RS09700, UCO_RS05335, UCO_RS09100, UCO_RS19015